The Consensus Genome-Scale Metabolic Model of Yeast (hongzhonglu/digital_cell_course): Tryptophan metabolism
Organism: Saccharomyces cerevisiae S288C
14 reactions and 12 genes.

reaction | equation | compartment | EC | gene rule | PMID
r_0176: aldehyde dehydrogenase (indole-3-acetaldehyde, NAD) | H2O + indol-3-ylacetaldehyde + NAD → 2 H+ + indole-3-acetate + NADH | mitochondrion | 1.2.1.5 | ALD4 | -
r_0178: aldehyde dehydrogenase (indole-3-acetaldehyde, NADP) | H2O + indol-3-ylacetaldehyde + NADP(+) → 2 H+ + indole-3-acetate + NADPH | mitochondrion | 1.2.1.5 | ALD5 or ALD4 | 9675847
r_0567: indole-3-pyruvate decarboxylase | H+ + indole-3-pyruvate → CO2 + indol-3-ylacetaldehyde | cytoplasm | 4.1.1.-, 4.1.1.1, 4.1.1.43, 4.1.1.74 | PDC6 or PDC1 or PDC5 | 12902239
r_0177: aldehyde dehydrogenase (indole-3-acetaldehyde, NADP) | H2O + indol-3-ylacetaldehyde + NADP(+) → 2 H+ + indole-3-acetate + NADPH | cytoplasm | 1.2.1.4 | ALD6 | -
r_0694: L-tryptophan:oxygen 2,3-oxidoreductase (decyclizing) | L-tryptophan + oxygen → N-formyl-L-kynurenine | cytoplasm | 1.13.11.52 | BNA2 | 12062417
r_0762: N-formyl-L-kynurenine amidohydrolase | H2O + N-formyl-L-kynurenine → formate + H+ + L-kynurenine | cytoplasm | 3.5.1.9 | BNA7 | 18205391
r_0671: kynurenine 3-monooxygenase | H+ + L-kynurenine + NADPH + oxygen → 3-hydroxy-L-kynurenine + H2O + NADP(+) | cytoplasm | 1.14.13.9 | BNA4 | 12062417
r_0045: 3-hydroxy-L-kynurenine hydrolase | 3-hydroxy-L-kynurenine + H2O → 3-hydroxyanthranilate + H+ + L-alanine | cytoplasm | 3.7.1.3 | BNA5 | -
r_0058: 3-hydroxyanthranilate 3,4-dioxygenase | 3-hydroxyanthranilate + oxygen → 2-amino-3-carboxymuconate-6-semialdehyde | cytoplasm | 1.13.11.6 | BNA1 | 9539135
r_2114: spontaneous 2-amino-3-carboxymuconate-6-semialdehyde to quinolinate | 2-amino-3-carboxymuconate-6-semialdehyde → H+ + H2O + quinolinate | cytoplasm | - | - | 18205391
r_2112: kynurenine aminotransferase | L-kynurenine + pyruvate ⇌ H2O + L-alanine + kynurenic acid | cytoplasm | 2.6.1.7 | BNA3 | 18205391
r_2113: spontaneous kynurenic acid to quinaldic acid | 2 H+ + NADPH + kynurenic acid → H2O + NADP(+) + quinaldic acid | cytoplasm | - | - | 18205391
r_4761: 3-hydroxykynurenine aminotransferase (2-oxoglutarate) | 2-oxoglutarate + 3-hydroxy-L-kynurenine → H2O + L-glutamate + xanthurenate | cytoplasm | 2.6.1.7 | BNA3 | -
r_4767: kynurenine aminotransferase (2-oxoglutarate) | 2-oxoglutarate + L-kynurenine → L-glutamate + 4-(2-aminophenyl)-2,4-dioxobutanoate | cytoplasm | 2.6.1.7 | BNA3 | -

Genes: BNA5, BNA1, ALD4, ALD6, ALD5, PDC6, PDC1, PDC5, BNA4, BNA2, BNA7, BNA3